AU1 (SystemsBioinformatics/pub-data): map00920
Organism: Lactiplantibacillus plantarum WCFS1
11 reactions and 12 genes.

1. Sulfate adenylyltransferase (SADT), EC 2.7.7.4
   ATP C10H12N5O13P3 + H+ + Sulfate → Adenosine 5'-phosphosulfate + Diphosphate  (cytosol)
   Genes: lp_1378

2. Adenylyl-sulfate kinase (ADSK), EC 2.7.1.25
   Adenosine 5'-phosphosulfate + ATP C10H12N5O13P3 → 3'-Phosphoadenylyl sulfate + ADP C10H12N5O10P2 + H+  (cytosol)
   Genes: (lp_2107) or (lp_1198) or (lp_1379)

3. Sulfite reductase (NADPH2) (SULR), EC 1.8.1.2
   Sulfite + 3 Nicotinamide adenine dinucleotide phosphate - reduced + 5 H+ → 3 H2O + 3 Nicotinamide adenine dinucleotide phosphate + Hydrogen sulfide  (cytosol)
   Genes: (lp_1477) or (lp_2794)

4. Cysteine synthase (CYSS), EC 2.5.1.47, 2.5.1.65
   Hydrogen sulfide + O-Acetyl-L-serine → Acetate + H+ + L-Cysteine  (cytosol)
   Genes: lp_0256

5. Metb1 (rev) (METB1), EC 2.5.1.48
   O Acetyl L homoserine C6H11NO4 + L-Cysteine ⇌ Acetate + H+ + L-Cystathionine  (cytosol)
   Genes: lp_2634

6. O-succinylhomoserine lyase (L-cysteine) (SHSL1), EC 2.5.1.48
   O-Succinyl-L-homoserine + L-Cysteine → H+ + Succinate + L-Cystathionine  (cytosol)
   Genes: lp_2634

7. O-succinylhomoserine lyase (H2S) (SHSL2r), EC 2.5.1.-, 2.5.1.48
   Hydrogen sulfide + O-Succinyl-L-homoserine ⇌ Succinate + H+ + L-Homocysteine  (cytosol)
   Genes: lp_2536

8. Sulfate adenyltransferase (SADT2), EC 2.7.7.4
   ATP C10H12N5O13P3 + GTP C10H12N5O14P3 + H2O + Sulfate → Diphosphate + Adenosine 5'-phosphosulfate + Phosphate + GDP C10H12N5O11P2  (cytosol)
   Genes: lp_2119

9. Serine O-acetyltransferase (SERAT), EC 2.3.1.30
   L-Serine + Acetyl-CoA ⇌ O-Acetyl-L-serine + Coenzyme A  (cytosol)
   Genes: lp_0254

10. O-acetyl-L-serine sulfhydrylase (SLCYSS), EC 2.5.1.47
   Thiosulfate + O-Acetyl-L-serine → Acetate + S-Sulfo-L-cysteine  (cytosol)
   Genes: lp_2634

11. Homoserine O-succinyltransferase (HSST), EC 2.3.1.46
   Succinyl-CoA + L-Homoserine → Coenzyme A + O-Succinyl-L-homoserine  (cytosol)
   Genes: lp_2537